Biosynthesis of amino acids - Sphingomonas piscis
KEGG pathway spii01230
Organism: Sphingomonas piscis (Prokaryotes > Bacteria > Alphaproteobacteria > Sphingomonas)
Derived from the reference map by orthology, which does not show that the pathway is active here.
Class: Pathway map

[Valine/isoleucine biosynthesis, pyruvate => valine / 2-oxobutanoate => isoleucine (module M00019, complete in this genome)]
Step 1: Pyruvate => (S)-2-Acetolactate. (S)-2-Acetolactate + CO2 <=> 2 Pyruvate (R00226, EC 2.2.1.6). Catalysed by acetolactate synthase I/II/III large subunit: G7077_04800; acetolactate synthase II small subunit: G7077_04805.
Step 2: (S)-2-Acetolactate <=> 3-Hydroxy-3-methyl-2-oxobutanoic acid (R05071, EC 1.1.1.86). Catalysed by ketol-acid reductoisomerase: ilvC (G7077_04795).
Step 3: 3-Hydroxy-3-methyl-2-oxobutanoic acid => (R)-2,3-Dihydroxy-3-methylbutanoate. (R)-2,3-Dihydroxy-3-methylbutanoate + NADP+ <=> 3-Hydroxy-3-methyl-2-oxobutanoic acid + NADPH + H+ (R04440, EC 1.1.1.86). Catalysed by ketol-acid reductoisomerase: ilvC.
Alternative to steps 2-3: (S)-2-Acetolactate => (R)-2,3-Dihydroxy-3-methylbutanoate. (R)-2,3-Dihydroxy-3-methylbutanoate + NADP+ <=> (S)-2-Acetolactate + NADPH + H+ (R04439, EC 1.1.1.86). Catalysed by ketol-acid reductoisomerase: ilvC.
Step 4: (R)-2,3-Dihydroxy-3-methylbutanoate => 3-Methyl-2-oxobutanoic acid. (R)-2,3-Dihydroxy-3-methylbutanoate <=> 3-Methyl-2-oxobutanoic acid + H2O (R04441, EC 4.2.1.9). Catalysed by dihydroxy-acid dehydratase: G7077_04790.
Step 5: 3-Methyl-2-oxobutanoic acid <=> L-Valine. L-Valine + 2-Oxoglutarate <=> 3-Methyl-2-oxobutanoic acid + L-Glutamate (R01214, EC 2.6.1.42). Catalysed by branched-chain amino acid aminotransferase: G7077_02175, G7077_04760.
Step 6: New starting compound: 2-Oxobutanoate => (S)-2-Aceto-2-hydroxybutanoate. Pyruvate + 2-Oxobutanoate <=> (S)-2-Aceto-2-hydroxybutanoate + CO2 (R08648, EC 2.2.1.6). Catalysed by acetolactate synthase I/II/III large subunit: G7077_04800; acetolactate synthase II small subunit: G7077_04805.
Step 7: (S)-2-Aceto-2-hydroxybutanoate <=> (R)-3-Hydroxy-3-methyl-2-oxopentanoate (R05069, EC 1.1.1.86). Catalysed by ketol-acid reductoisomerase: ilvC.
Step 8: (R)-3-Hydroxy-3-methyl-2-oxopentanoate => (R)-2,3-Dihydroxy-3-methylpentanoate. (R)-2,3-Dihydroxy-3-methylpentanoate + NADP+ <=> (R)-3-Hydroxy-3-methyl-2-oxopentanoate + NADPH + H+ (R05068, EC 1.1.1.86). Catalysed by ketol-acid reductoisomerase: ilvC.
Step 9: (R)-2,3-Dihydroxy-3-methylpentanoate => (S)-3-Methyl-2-oxopentanoic acid. (R)-2,3-Dihydroxy-3-methylpentanoate <=> (S)-3-Methyl-2-oxopentanoic acid + H2O (R05070, EC 4.2.1.9). Catalysed by dihydroxy-acid dehydratase: G7077_04790.
Step 10: (S)-3-Methyl-2-oxopentanoic acid <=> L-Isoleucine. L-Isoleucine + 2-Oxoglutarate <=> (S)-3-Methyl-2-oxopentanoic acid + L-Glutamate (R02199, EC 2.6.1.42). Catalysed by branched-chain amino acid aminotransferase: G7077_02175, G7077_04760.

[Lysine biosynthesis, succinyl-DAP pathway, aspartate => lysine (module M00016, complete in this genome)]
Step 1: L-Aspartate => 4-Phospho-L-aspartate. ATP + L-Aspartate <=> ADP + 4-Phospho-L-aspartate (R00480, EC 2.7.2.4). Catalysed by aspartate kinase: G7077_05170.
Step 2: 4-Phospho-L-aspartate => L-Aspartate 4-semialdehyde. L-Aspartate 4-semialdehyde + Orthophosphate + NADP+ <=> 4-Phospho-L-aspartate + NADPH + H+ (R02291, EC 1.2.1.11). Catalysed by aspartate-semialdehyde dehydrogenase: G7077_13075.
Step 3: L-Aspartate 4-semialdehyde => (2S,4S)-4-Hydroxy-2,3,4,5-tetrahydrodipicolinate. L-Aspartate 4-semialdehyde + Pyruvate <=> (2S,4S)-4-Hydroxy-2,3,4,5-tetrahydrodipicolinate + H2O (R10147, EC 4.3.3.7). Catalysed by 4-hydroxy-tetrahydrodipicolinate synthase: G7077_13720.
Step 4: (2S,4S)-4-Hydroxy-2,3,4,5-tetrahydrodipicolinate => 2,3,4,5-Tetrahydrodipicolinate. 2,3,4,5-Tetrahydrodipicolinate + NAD+ + H2O <=> (2S,4S)-4-Hydroxy-2,3,4,5-tetrahydrodipicolinate + NADH + H+ (R04198, EC 1.17.1.8). Catalysed by 4-hydroxy-tetrahydrodipicolinate reductase: G7077_11910. Alternatively: 2,3,4,5-Tetrahydrodipicolinate + NADP+ + H2O <=> (2S,4S)-4-Hydroxy-2,3,4,5-tetrahydrodipicolinate + NADPH + H+ (R04199, EC 1.17.1.8). Catalysed by 4-hydroxy-tetrahydrodipicolinate reductase: G7077_11910.
Step 5: 2,3,4,5-Tetrahydrodipicolinate => N-Succinyl-2-L-amino-6-oxoheptanedioate. Succinyl-CoA + 2,3,4,5-Tetrahydrodipicolinate + H2O <=> CoA + N-Succinyl-2-L-amino-6-oxoheptanedioate (R04365, EC 2.3.1.117). Catalysed by 2,3,4,5-tetrahydropyridine-2,6-dicarboxylate N-succinyltransferase: dapD (G7077_05910).
Step 6: N-Succinyl-2-L-amino-6-oxoheptanedioate => N-Succinyl-LL-2,6-diaminoheptanedioate. N-Succinyl-LL-2,6-diaminoheptanedioate + 2-Oxoglutarate <=> N-Succinyl-2-L-amino-6-oxoheptanedioate + L-Glutamate (R04475, EC 2.6.1.17). Catalysed by acetylornithine/N-succinyldiaminopimelate aminotransferase: G7077_01235.
Step 7: N-Succinyl-LL-2,6-diaminoheptanedioate => LL-2,6-Diaminoheptanedioate. N-Succinyl-LL-2,6-diaminoheptanedioate + H2O <=> Succinate + LL-2,6-Diaminoheptanedioate (R02734, EC 3.5.1.18). Catalysed by succinyl-diaminopimelate desuccinylase: dapE (G7077_00720).
Step 8: LL-2,6-Diaminoheptanedioate <=> meso-2,6-Diaminoheptanedioate (R02735, EC 5.1.1.7). Catalysed by diaminopimelate epimerase: G7077_13030.
Step 9: meso-2,6-Diaminoheptanedioate => L-Lysine. meso-2,6-Diaminoheptanedioate <=> L-Lysine + CO2 (R00451, EC 4.1.1.20). Catalysed by diaminopimelate decarboxylase: lysA (G7077_04645).

[Methionine biosynthesis, aspartate => homoserine => methionine (module M00017, complete in this genome)]
Step 1: L-Aspartate => 4-Phospho-L-aspartate. Reaction R00480 (G7077_05170), as in step 1 of module M00016.
Step 2: 4-Phospho-L-aspartate => L-Aspartate 4-semialdehyde. Reaction R02291 (G7077_13075), as in step 2 of module M00016.
Step 3: L-Aspartate 4-semialdehyde => L-Homoserine. L-Homoserine + NAD+ <=> L-Aspartate 4-semialdehyde + NADH + H+ (R01773, EC 1.1.1.3). Catalysed by homoserine dehydrogenase: G7077_04745. Alternatively: L-Homoserine + NADP+ <=> L-Aspartate 4-semialdehyde + NADPH + H+ (R01775, EC 1.1.1.3). Catalysed by homoserine dehydrogenase: G7077_04745.
Step 4: L-Homoserine => O-Succinyl-L-homoserine. Succinyl-CoA + L-Homoserine <=> CoA + O-Succinyl-L-homoserine (R01777, EC 2.3.1.46). Catalysed by homoserine O-acetyltransferase/O-succinyltransferase: G7077_09895.
Step 5: O-Succinyl-L-homoserine => L-Cystathionine. O-Succinyl-L-homoserine + L-Cysteine <=> L-Cystathionine + Succinate (R03260, EC 2.5.1.48). Catalysed by cystathionine gamma-synthase: G7077_09890.
Step 6: From the product of step 3: L-Homoserine => O-Phospho-L-homoserine. ATP + L-Homoserine <=> ADP + O-Phospho-L-homoserine (R01771, EC 2.7.1.39). Catalysed by homoserine kinase: G7077_04750.
Step 7: O-Phospho-L-homoserine => L-Cystathionine. Reaction R13363. No gene is listed for this step.
Step 8: L-Cystathionine => L-Homocysteine. L-Cystathionine + H2O <=> L-Homocysteine + Ammonia + Pyruvate (R01286, EC 4.4.1.13). Catalysed by cysteine-S-conjugate beta-lyase: metC (G7077_01490).
Step 9: L-Homocysteine => L-Methionine. 5-Methyltetrahydrofolate + L-Homocysteine <=> Tetrahydrofolate + L-Methionine (R00946, EC 2.1.1.13). Catalysed by 5-methyltetrahydrofolate--homocysteine methyltransferase: G7077_10540, metH (G7077_10545).

[Shikimate pathway, phosphoenolpyruvate + erythrose-4P => chorismate (module M00022, complete in this genome)]
Step 1: Phosphoenolpyruvate + D-Erythrose 4-phosphate => 2-Dehydro-3-deoxy-D-arabino-heptonate 7-phosphate. Phosphoenolpyruvate + D-Erythrose 4-phosphate + H2O <=> 2-Dehydro-3-deoxy-D-arabino-heptonate 7-phosphate + Orthophosphate (R01826, EC 2.5.1.54). Catalysed by 3-deoxy-7-phosphoheptulonate synthase: G7077_04720; 3-deoxy-7-phosphoheptulonate synthase: aroF (G7077_09885).
Step 2: 2-Dehydro-3-deoxy-D-arabino-heptonate 7-phosphate => 3-Dehydroquinate. 2-Dehydro-3-deoxy-D-arabino-heptonate 7-phosphate <=> 3-Dehydroquinate + Orthophosphate (R03083, EC 4.2.3.4). Catalysed by 3-dehydroquinate synthase: G7077_04700.
Step 3: 3-Dehydroquinate => 3-Dehydroshikimate. 3-Dehydroquinate <=> 3-Dehydroshikimate + H2O (R03084, EC 4.2.1.10). Catalysed by 3-dehydroquinate dehydratase II: G7077_03515.
Step 4: 3-Dehydroshikimate => Shikimate. Shikimate + NADP+ <=> 3-Dehydroshikimate + NADPH + H+ (R02413, EC 1.1.1.25). Catalysed by shikimate dehydrogenase: G7077_04695.
Step 5: Shikimate => Shikimate 3-phosphate. ATP + Shikimate <=> ADP + Shikimate 3-phosphate (R02412, EC 2.7.1.71). Catalysed by shikimate kinase: G7077_02485.
Step 6: Shikimate 3-phosphate => 5-O-(1-Carboxyvinyl)-3-phosphoshikimate. Phosphoenolpyruvate + Shikimate 3-phosphate <=> Orthophosphate + 5-O-(1-Carboxyvinyl)-3-phosphoshikimate (R03460, EC 2.5.1.19). Catalysed by 3-phosphoshikimate 1-carboxyvinyltransferase: aroA (G7077_04715).
Step 7: 5-O-(1-Carboxyvinyl)-3-phosphoshikimate => Chorismate. 5-O-(1-Carboxyvinyl)-3-phosphoshikimate <=> Chorismate + Orthophosphate (R01714, EC 4.2.3.5). Catalysed by chorismate synthase: aroC (G7077_04705).

[Tryptophan biosynthesis, chorismate => tryptophan (module M00023, complete in this genome)]
Step 1: Chorismate => Anthranilate. Chorismate + Ammonia <=> Anthranilate + Pyruvate + H2O (R00985, EC 4.1.3.27). Catalysed by anthranilate synthase component I: G7077_09880; anthranilate synthase component II: G7077_09875. Alternatively: Chorismate + L-Glutamine <=> Anthranilate + Pyruvate + L-Glutamate (R00986, EC 4.1.3.27). Catalysed by anthranilate synthase component I: G7077_09880; anthranilate synthase component II: G7077_09875.
Step 2: Anthranilate => N-(5-Phospho-D-ribosyl)anthranilate. N-(5-Phospho-D-ribosyl)anthranilate + Diphosphate <=> Anthranilate + 5-Phospho-alpha-D-ribose 1-diphosphate (R01073, EC 2.4.2.18). Catalysed by anthranilate phosphoribosyltransferase: trpD (G7077_04955).
Step 3: N-(5-Phospho-D-ribosyl)anthranilate <=> 1-(2-Carboxyphenylamino)-1-deoxy-D-ribulose 5-phosphate (R03509, EC 5.3.1.24). Catalysed by indole-3-glycerol phosphate synthase / phosphoribosylanthranilate isomerase: trpCF (G7077_04950).
Step 4: 1-(2-Carboxyphenylamino)-1-deoxy-D-ribulose 5-phosphate => Indoleglycerol phosphate. 1-(2-Carboxyphenylamino)-1-deoxy-D-ribulose 5-phosphate <=> Indoleglycerol phosphate + CO2 + H2O (R03508, EC 4.1.1.48). Catalysed by indole-3-glycerol phosphate synthase / phosphoribosylanthranilate isomerase: trpCF.
Step 5: Indoleglycerol phosphate => L-Tryptophan. L-Serine + Indoleglycerol phosphate <=> L-Tryptophan + D-Glyceraldehyde 3-phosphate + H2O (R02722, EC 4.2.1.20). Catalysed by tryptophan synthase alpha chain: trpA (G7077_04940); tryptophan synthase beta chain: trpB (G7077_04945).

[Glycolysis, core module involving three-carbon compounds (module M00002, complete in this genome)]
Step 1: Glycerone phosphate <=> D-Glyceraldehyde 3-phosphate. D-Glyceraldehyde 3-phosphate <=> Glycerone phosphate (R01015, EC 5.3.1.1). Catalysed by triosephosphate isomerase (TIM): G7077_13510.
Step 2: D-Glyceraldehyde 3-phosphate <=> 3-Phospho-D-glyceroyl phosphate. D-Glyceraldehyde 3-phosphate + Orthophosphate + NAD+ <=> 3-Phospho-D-glyceroyl phosphate + NADH + H+ (R01061, EC 1.2.1.12). Catalysed by glyceraldehyde 3-phosphate dehydrogenase (phosphorylating): gap (G7077_13290).
Step 3: 3-Phospho-D-glyceroyl phosphate <=> 3-Phospho-D-glycerate. ATP + 3-Phospho-D-glycerate <=> ADP + 3-Phospho-D-glyceroyl phosphate (R01512, EC 2.7.2.3). Catalysed by phosphoglycerate kinase: G7077_13295.
Step 4: 3-Phospho-D-glycerate <=> 2-Phospho-D-glycerate. 2-Phospho-D-glycerate <=> 3-Phospho-D-glycerate (R01518, EC 5.4.2.11). Catalysed by 2,3-bisphosphoglycerate-dependent phosphoglycerate mutase: gpmA (G7077_08015).
Step 5: 2-Phospho-D-glycerate <=> Phosphoenolpyruvate. 2-Phospho-D-glycerate <=> Phosphoenolpyruvate + H2O (R00658, EC 4.2.1.11). Catalysed by enolase 1/2/3: eno (G7077_00535).
Step 6: Phosphoenolpyruvate => Pyruvate. ATP + Pyruvate <=> ADP + Phosphoenolpyruvate (R00200, EC 2.7.1.40). Catalysed by pyruvate kinase: pyk (G7077_08280).

[Ornithine biosynthesis, glutamate => ornithine (module M00028, complete in this genome)]
Step 1: L-Glutamate => N-Acetyl-L-glutamate. Acetyl-CoA + L-Glutamate <=> CoA + N-Acetyl-L-glutamate (R00259, EC 2.3.1.1). Catalysed by glutamate N-acetyltransferase / amino-acid N-acetyltransferase: argJ (G7077_04620).
Step 2: N-Acetyl-L-glutamate => N-Acetyl-L-glutamate 5-phosphate. ATP + N-Acetyl-L-glutamate <=> ADP + N-Acetyl-L-glutamate 5-phosphate (R02649, EC 2.7.2.8). Catalysed by acetylglutamate kinase: argB (G7077_04625).
Step 3: N-Acetyl-L-glutamate 5-phosphate => N-Acetyl-L-glutamate 5-semialdehyde. N-Acetyl-L-glutamate 5-semialdehyde + Orthophosphate + NADP+ <=> N-Acetyl-L-glutamate 5-phosphate + NADPH + H+ (R03443, EC 1.2.1.38). Catalysed by N-acetyl-gamma-glutamyl-phosphate reductase: argC (G7077_04615).
Step 4: N-Acetyl-L-glutamate 5-semialdehyde => N-Acetylornithine. N-Acetylornithine + 2-Oxoglutarate <=> N-Acetyl-L-glutamate 5-semialdehyde + L-Glutamate (R02283, EC 2.6.1.11). Catalysed by acetylornithine/N-succinyldiaminopimelate aminotransferase: G7077_01235.
Step 5: N-Acetylornithine => L-Ornithine. N-Acetylornithine + L-Glutamate <=> L-Ornithine + N-Acetyl-L-glutamate (R02282, EC 2.3.1.35). Catalysed by glutamate N-acetyltransferase / amino-acid N-acetyltransferase: argJ.

[Pentose phosphate pathway, non-oxidative phase, fructose-6P => ribose-5P (module M00007, complete in this genome)]
Step 1: D-Fructose 6-phosphate + D-Glyceraldehyde 3-phosphate <=> D-Erythrose 4-phosphate + D-Xylulose 5-phosphate (R01067, EC 2.2.1.1). Catalysed by transketolase: G7077_11685, tkt (G7077_13285).
Step 2: D-Erythrose 4-phosphate + D-Fructose 6-phosphate <=> Sedoheptulose 7-phosphate + D-Glyceraldehyde 3-phosphate. Sedoheptulose 7-phosphate + D-Glyceraldehyde 3-phosphate <=> D-Erythrose 4-phosphate + D-Fructose 6-phosphate (R08575, EC 2.2.1.2). Catalysed by transaldolase: fsa (G7077_12035).
Step 3: Sedoheptulose 7-phosphate + D-Glyceraldehyde 3-phosphate <=> D-Ribose 5-phosphate + D-Xylulose 5-phosphate (R01641, EC 2.2.1.1). Catalysed by transketolase: G7077_11685, tkt.
Step 4: D-Xylulose 5-phosphate <=> D-Ribulose 5-phosphate. D-Ribulose 5-phosphate <=> D-Xylulose 5-phosphate (R01529, EC 5.1.3.1). Catalysed by ribulose-phosphate 3-epimerase: G7077_06720.
Step 5: D-Ribulose 5-phosphate <=> D-Ribose 5-phosphate. D-Ribose 5-phosphate <=> D-Ribulose 5-phosphate (R01056, EC 5.3.1.6). Catalysed by ribose 5-phosphate isomerase B: rpiB (G7077_00845).

[Serine biosynthesis, glycerate-3P => serine (module M00020, complete in this genome)]
Step 1: 3-Phospho-D-glycerate <=> 3-Phosphonooxypyruvate. 3-Phospho-D-glycerate + NAD+ <=> 3-Phosphonooxypyruvate + NADH + H+ (R01513, EC 1.1.1.95). Catalysed by D-3-phosphoglycerate dehydrogenase / 2-oxoglutarate reductase: G7077_05660.
Step 2: 3-Phosphonooxypyruvate <=> O-Phospho-L-serine. O-Phospho-L-serine + 2-Oxoglutarate <=> 3-Phosphonooxypyruvate + L-Glutamate (R04173, EC 2.6.1.52). Catalysed by phosphoserine aminotransferase: G7077_05655.
Step 3: O-Phospho-L-serine => L-Serine. O-Phospho-L-serine + H2O <=> L-Serine + Orthophosphate (R00582, EC 3.1.3.3). Catalysed by phosphoserine phosphatase: serB (G7077_12200).

[Proline biosynthesis, glutamate => proline (module M00015, complete in this genome)]
Step 1: L-Glutamate => L-Glutamyl 5-phosphate. ATP + L-Glutamate <=> ADP + L-Glutamyl 5-phosphate (R00239, EC 2.7.2.11). Catalysed by glutamate 5-kinase: G7077_04730.
Step 2: L-Glutamyl 5-phosphate => L-Glutamate 5-semialdehyde. L-Glutamate 5-semialdehyde + Orthophosphate + NADP+ <=> L-Glutamyl 5-phosphate + NADPH + H+ (R03313, EC 1.2.1.41). Catalysed by glutamate-5-semialdehyde dehydrogenase: G7077_04735.
Step 3: L-Glutamate 5-semialdehyde => (S)-1-Pyrroline-5-carboxylate. L-Glutamate 5-semialdehyde <=> (S)-1-Pyrroline-5-carboxylate + H2O (R03314). Non-enzymatic.
Step 4: (S)-1-Pyrroline-5-carboxylate => L-Proline. L-Proline + NADP+ <=> (S)-1-Pyrroline-5-carboxylate + NADPH + H+ (R01251, EC 1.5.1.2). Catalysed by pyrroline-5-carboxylate reductase: G7077_02180.

[Cysteine biosynthesis, serine => cysteine (module M00021, complete in this genome)]
Step 1: L-Serine => O-Acetyl-L-serine. L-Serine + Acetyl-CoA <=> O-Acetyl-L-serine + CoA (R00586, EC 2.3.1.30). Catalysed by serine O-acetyltransferase: G7077_09335, G7077_11075.
Step 2: O-Acetyl-L-serine + Hydrogen sulfide => L-Cysteine. O-Acetyl-L-serine + Hydrogen sulfide <=> L-Cysteine + Acetate (R00897, EC 2.5.1.47). Catalysed by cysteine synthase: cysK (G7077_02530).

[Histidine biosynthesis, PRPP => histidine (module M00026, partly present)]
Step 1: 5-Phospho-alpha-D-ribose 1-diphosphate => 1-(5-Phospho-D-ribosyl)-ATP. 1-(5-Phospho-D-ribosyl)-ATP + Diphosphate <=> ATP + 5-Phospho-alpha-D-ribose 1-diphosphate (R01071, EC 2.4.2.17). Catalysed by ATP phosphoribosyltransferase: G7077_00995.
Step 2: 1-(5-Phospho-D-ribosyl)-ATP => Phosphoribosyl-AMP. 1-(5-Phospho-D-ribosyl)-ATP + H2O <=> Phosphoribosyl-AMP + Diphosphate (R04035, EC 3.6.1.31). Catalysed by phosphoribosyl-AMP cyclohydrolase / phosphoribosyl-ATP pyrophosphohydrolase: G7077_00965.
Step 3: Phosphoribosyl-AMP => 5-(5-Phospho-D-ribosylaminoformimino)-1-(5-phosphoribosyl)-imidazole-4-carboxamide. Phosphoribosyl-AMP + H2O <=> 5-(5-Phospho-D-ribosylaminoformimino)-1-(5-phosphoribosyl)-imidazole-4-carboxamide (R04037, EC 3.5.4.19). Catalysed by phosphoribosyl-AMP cyclohydrolase / phosphoribosyl-ATP pyrophosphohydrolase: G7077_00965.
Step 4: 5-(5-Phospho-D-ribosylaminoformimino)-1-(5-phosphoribosyl)-imidazole-4-carboxamide <=> N-(5'-Phospho-D-1'-ribulosylformimino)-5-amino-1-(5''-phospho-D-ribosyl)-4-imidazolecarboxamide (R04640, EC 5.3.1.16). Catalysed by phosphoribosylformimino-5-aminoimidazole carboxamide ribotide isomerase: G7077_00975.
Step 5: N-(5'-Phospho-D-1'-ribulosylformimino)-5-amino-1-(5''-phospho-D-ribosyl)-4-imidazolecarboxamide => D-erythro-1-(Imidazol-4-yl)glycerol 3-phosphate. N-(5'-Phospho-D-1'-ribulosylformimino)-5-amino-1-(5''-phospho-D-ribosyl)-4-imidazolecarboxamide + L-Glutamine <=> D-erythro-1-(Imidazol-4-yl)glycerol 3-phosphate + 1-(5'-Phosphoribosyl)-5-amino-4-imidazolecarboxamide + L-Glutamate (R04558, EC 4.3.2.10). Catalysed by imidazole glycerol-phosphate synthase subunit HisF: hisF (G7077_00970); imidazole glycerol-phosphate synthase subunit HisH: hisH (G7077_00980).
Step 6: D-erythro-1-(Imidazol-4-yl)glycerol 3-phosphate => 3-(Imidazol-4-yl)-2-oxopropyl phosphate. D-erythro-1-(Imidazol-4-yl)glycerol 3-phosphate <=> 3-(Imidazol-4-yl)-2-oxopropyl phosphate + H2O (R03457, EC 4.2.1.19). Catalysed by imidazoleglycerol-phosphate dehydratase / histidinol-phosphatase: hisB (G7077_00985).
Step 7: 3-(Imidazol-4-yl)-2-oxopropyl phosphate => L-Histidinol phosphate. Reaction R03243. No gene is listed for this step.
Step 8: L-Histidinol phosphate => L-Histidinol. L-Histidinol phosphate + H2O <=> L-Histidinol + Orthophosphate (R03013, EC 3.1.3.15). Catalysed by imidazoleglycerol-phosphate dehydratase / histidinol-phosphatase: hisB.
Step 9: L-Histidinol => L-Histidinal. L-Histidinol + NAD+ <=> L-Histidinal + NADH + H+ (R03012, EC 1.1.1.23). Catalysed by histidinol dehydrogenase: hisD (G7077_00990).
Step 10: L-Histidinal => L-Histidine. L-Histidinal + H2O + NAD+ <=> L-Histidine + NADH + H+ (R01163, EC 1.1.1.23). Catalysed by histidinol dehydrogenase: hisD.

[Arginine biosynthesis, glutamate => acetylcitrulline => arginine (module M00845, partly present)]
Step 1: L-Glutamate => N-Acetyl-L-glutamate. Reaction R00259 (argJ), as in step 1 of module M00028.
Step 2: N-Acetyl-L-glutamate => N-Acetyl-L-glutamate 5-phosphate. Reaction R02649 (argB), as in step 2 of module M00028.
Step 3: N-Acetyl-L-glutamate 5-phosphate => N-Acetyl-L-glutamate 5-semialdehyde. Reaction R03443 (argC), as in step 3 of module M00028.
Step 4: N-Acetyl-L-glutamate 5-semialdehyde => N-Acetylornithine. Reaction R02283 (G7077_01235), as in step 4 of module M00028.
Step 5: N-Acetylornithine + Carbamoyl phosphate => N-Acetyl-L-citrulline. Reaction R07245. No gene is listed for this step.
Step 6: N-Acetyl-L-citrulline => L-Citrulline. Reaction R09107. No gene is listed for this step.
Step 7: L-Citrulline + L-Aspartate => N-(L-Arginino)succinate. ATP + L-Citrulline + L-Aspartate <=> AMP + Diphosphate + N-(L-Arginino)succinate (R01954, EC 6.3.4.5). Catalysed by argininosuccinate synthase: G7077_06040.
Step 8: N-(L-Arginino)succinate => L-Arginine + Fumarate. N-(L-Arginino)succinate <=> Fumarate + L-Arginine (R01086, EC 4.3.2.1). Catalysed by argininosuccinate lyase: argH (G7077_05925).

[Isoleucine biosynthesis, pyruvate => 2-oxobutanoate (module M00535, partly present)]
Step 1: Pyruvate => (R)-2-Methylmalate. Reaction R07399. No gene is listed for this step.
Step 2: (R)-2-Methylmalate => 2-Methylmaleate. (R)-2-Methylmalate <=> 2-Methylmaleate + H2O (R03896, EC 4.2.1.35). Catalysed by 3-isopropylmalate/(R)-2-methylmalate dehydratase large subunit: leuC (G7077_04820); 3-isopropylmalate/(R)-2-methylmalate dehydratase small subunit: leuD (G7077_04825).
Step 3: 2-Methylmaleate => D-erythro-3-Methylmalate. 2-Methylmaleate + H2O <=> D-erythro-3-Methylmalate (R03898, EC 4.2.1.35). Catalysed by 3-isopropylmalate/(R)-2-methylmalate dehydratase large subunit: leuC; 3-isopropylmalate/(R)-2-methylmalate dehydratase small subunit: leuD.
Step 4: D-erythro-3-Methylmalate => 2-Oxobutanoate. 2-Oxobutanoate + CO2 + NADH + H+ <=> D-erythro-3-Methylmalate + NAD+ (R00994, EC 1.1.1.85). Catalysed by 3-isopropylmalate dehydrogenase: leuB (G7077_04815).

[Phenylalanine biosynthesis, chorismate => phenylpyruvate => phenylalanine (module M00024, partly present)]
Step 1: Chorismate => Prephenate. Reaction R01715. No gene is listed for this step.
Step 2: Prephenate => Phenylpyruvate. Prephenate <=> Phenylpyruvate + H2O + CO2 (R01373, EC 4.2.1.51). Catalysed by prephenate dehydratase: G7077_04710.
Step 3: Phenylpyruvate => L-Phenylalanine. L-Phenylalanine + 2-Oxoglutarate <=> Phenylpyruvate + L-Glutamate (R00694, EC 2.6.1.57). Catalysed by aromatic-amino-acid transaminase: G7077_11380.

[Tyrosine biosynthesis, chorismate => HPP => tyrosine (module M00025, partly present)]
Step 1: Chorismate => Prephenate. Reaction R01715. No gene is listed for this step.
Step 2: Prephenate => 3-(4-Hydroxyphenyl)pyruvate. Prephenate + NAD+ <=> 3-(4-Hydroxyphenyl)pyruvate + CO2 + NADH + H+ (R01728, EC 1.3.1.12). Catalysed by cyclohexadieny/prephenate dehydrogenase: G7077_06410.
Step 3: 3-(4-Hydroxyphenyl)pyruvate => L-Tyrosine. L-Tyrosine + 2-Oxoglutarate <=> 3-(4-Hydroxyphenyl)pyruvate + L-Glutamate (R00734, EC 2.6.1.57). Catalysed by aromatic-amino-acid transaminase: G7077_11380.

[Tyrosine biosynthesis, chorismate => arogenate => tyrosine (module M00040, partly present)]
Step 1: Chorismate => Prephenate. Reaction R01715. No gene is listed for this step.
Step 2: Prephenate => L-Arogenate. Oxaloacetate + L-Arogenate <=> L-Aspartate + Prephenate (R01731, EC 2.6.1.57). Catalysed by aromatic-amino-acid transaminase: G7077_11380.
Step 3: L-Arogenate => L-Tyrosine. L-Arogenate + NAD+ <=> L-Tyrosine + CO2 + NADH + H+ (R00732, EC 1.3.1.43). Catalysed by cyclohexadieny/prephenate dehydrogenase: G7077_06410.

[Citrate cycle, first carbon oxidation, oxaloacetate => 2-oxoglutarate (module M00010, partly present)]
Step 1: Oxaloacetate + Acetyl-CoA => Citrate. Citrate + CoA <=> Acetyl-CoA + H2O + Oxaloacetate (R00351, EC 2.3.3.1). Catalysed by citrate synthase: G7077_13485.
Step 2: Citrate => Isocitrate. Reaction R01325 then R01900 or R01324. No gene is listed for this step.
Step 3: Isocitrate => 2-Oxoglutarate. Isocitrate + NADP+ <=> Oxalosuccinate + NADPH + H+ (R01899, EC 1.1.1.42). Catalysed by isocitrate dehydrogenase: G7077_00110. Then: Oxalosuccinate <=> 2-Oxoglutarate + CO2 (R00268, EC 1.1.1.42). Catalysed by isocitrate dehydrogenase: G7077_00110. Alternatively: Isocitrate + NADP+ <=> 2-Oxoglutarate + CO2 + NADPH + H+ (R00267, EC 1.1.1.42). Catalysed by isocitrate dehydrogenase: G7077_00110.

[Further reactions]
L-Threonine => 2-Oxobutanoate. L-Threonine <=> 2-Oxobutanoate + Ammonia (R00996, EC 4.3.1.19). Catalysed by threonine dehydratase: G7077_10560.
L-Methionine => S-Adenosyl-L-methionine. Orthophosphate + Diphosphate + S-Adenosyl-L-methionine <=> ATP + L-Methionine + H2O (R00177, EC 2.5.1.6). Catalysed by S-adenosylmethionine synthetase: G7077_04270.
O-Phospho-L-homoserine => L-Threonine. O-Phospho-L-homoserine + H2O <=> L-Threonine + Orthophosphate (R01466, EC 4.2.3.1). Catalysed by threonine synthase: thrC (G7077_04755).
D-Fructose 1,6-bisphosphate <=> D-Glyceraldehyde 3-phosphate. D-Fructose 1,6-bisphosphate <=> Glycerone phosphate + D-Glyceraldehyde 3-phosphate (R01068, EC 4.1.2.13). Catalysed by fructose-bisphosphate aldolase, class I: G7077_13300.
L-Arogenate => L-Phenylalanine. L-Arogenate <=> L-Phenylalanine + H2O + CO2 (R00691, EC 4.2.1.51). Catalysed by prephenate dehydratase: G7077_04710.
D-Ribose 5-phosphate => 5-Phospho-alpha-D-ribose 1-diphosphate. ATP + D-Ribose 5-phosphate <=> AMP + 5-Phospho-alpha-D-ribose 1-diphosphate (R01049, EC 2.7.6.1). Catalysed by ribose-phosphate pyrophosphokinase: G7077_07295.
3-Methyl-2-oxobutanoic acid => alpha-Isopropylmalate. alpha-Isopropylmalate + CoA <=> Acetyl-CoA + 3-Methyl-2-oxobutanoic acid + H2O (R01213, EC 2.3.3.13). Catalysed by 2-isopropylmalate synthase: G7077_04810.
alpha-Isopropylmalate => (2R,3S)-3-Isopropylmalate. (2R,3S)-3-Isopropylmalate <=> alpha-Isopropylmalate (R10170, EC 4.2.1.33). Catalysed by 3-isopropylmalate/(R)-2-methylmalate dehydratase large subunit: leuC; 3-isopropylmalate/(R)-2-methylmalate dehydratase small subunit: leuD.
(2R,3S)-3-Isopropylmalate => 4-Methyl-2-oxopentanoate. (2R,3S)-3-Isopropylmalate + NAD+ <=> 4-Methyl-2-oxopentanoate + CO2 + NADH + H+ (R10052, EC 1.1.1.85). Catalysed by 3-isopropylmalate dehydrogenase: leuB.
L-Glutamate => L-Glutamine. ATP + L-Glutamate + Ammonia <=> ADP + Orthophosphate + L-Glutamine (R00253, EC 6.3.1.2). Catalysed by glutamine synthetase: glnA (G7077_01760).
L-Glutamine => L-Glutamate. 2 L-Glutamate + NADP+ <=> L-Glutamine + 2-Oxoglutarate + NADPH + H+ (R00114, EC 1.4.1.13). Catalysed by glutamate synthase (NADPH) large chain: gltB (G7077_04830); glutamate synthase (NADPH) small chain: G7077_04835.
L-Threonine <=> Glycine. L-Threonine <=> Glycine + Acetaldehyde (R00751, EC 4.1.2.48). Catalysed by threonine aldolase: G7077_08945.
Glycine <=> L-Serine. 5,10-Methylenetetrahydrofolate + Glycine + H2O <=> Tetrahydrofolate + L-Serine (R00945, EC 2.1.2.1). Catalysed by glycine hydroxymethyltransferase: G7077_00850.
L-Serine => Pyruvate. L-Serine <=> Pyruvate + Ammonia (R00220, EC 4.3.1.19). Catalysed by threonine dehydratase: G7077_10560.
(S)-1-Pyrroline-5-carboxylate => L-Proline. L-Proline + NAD+ <=> (S)-1-Pyrroline-5-carboxylate + NADH + H+ (R01248, EC 1.5.1.2). Catalysed by pyrroline-5-carboxylate reductase: G7077_02180.
O-Phospho-L-serine => L-Cysteine. O-Phospho-L-serine + Hydrogen sulfide <=> L-Cysteine + Orthophosphate (R07274, EC 2.5.1.47). Catalysed by cysteine synthase: cysK.
L-Phenylalanine => L-Tyrosine. Tetrahydrobiopterin + L-Phenylalanine + Oxygen <=> Dihydrobiopterin + L-Tyrosine + H2O (R01795, EC 1.14.16.1). Catalysed by phenylalanine-4-hydroxylase: G7077_04690, G7077_09775.
L-Histidinol => L-Histidine. L-Histidinol + 2 NAD+ + H2O <=> L-Histidine + 2 NADH + 2 H+ (R01158, EC 1.1.1.23). Catalysed by histidinol dehydrogenase: hisD.
L-Leucine <=> 4-Methyl-2-oxopentanoate. L-Leucine + 2-Oxoglutarate <=> 4-Methyl-2-oxopentanoate + L-Glutamate (R01090, EC 2.6.1.42). Catalysed by branched-chain amino acid aminotransferase: G7077_02175, G7077_04760.

[Modules complete in this genome]
Valine/isoleucine biosynthesis, pyruvate => valine / 2-oxobutanoate => isoleucine (M00019)
Serine biosynthesis, glycerate-3P => serine (M00020)
Cysteine biosynthesis, serine => cysteine (M00021)
Shikimate pathway, phosphoenolpyruvate + erythrose-4P => chorismate (M00022)
Tryptophan biosynthesis, chorismate => tryptophan (M00023)
Ornithine biosynthesis, glutamate => ornithine (M00028)
Glycolysis, core module involving three-carbon compounds (M00002)
PRPP biosynthesis, ribose-5P => PRPP (M00005)
Pentose phosphate pathway, non-oxidative phase, fructose-6P => ribose-5P (M00007)
Proline biosynthesis, glutamate => proline (M00015)
Lysine biosynthesis, succinyl-DAP pathway, aspartate => lysine (M00016)
Methionine biosynthesis, aspartate => homoserine => methionine (M00017)
Threonine biosynthesis, aspartate => homoserine => threonine (M00018)
Isoleucine biosynthesis, threonine => 2-oxobutanoate => isoleucine (M00570)
Leucine biosynthesis, 2-oxoisovalerate => 2-oxoisocaproate (M00432)
